One subsystem of GECKO model of The Consensus Genome-Scale Metabolic Model of Yeast (SchubertP/DeleteriousGenes), a genome-scale metabolic model of Saccharomyces cerevisiae S288C: 180 reactions and 6 genes (part 1 of 3).

1. IPC synthase (PI (1-16:0, 2-16:1) ceramide-1 (C24)), EC 2.-.-.-
   ceramide-1 (C24) [Golgi] + 1-phosphatidyl-1D-myo-inositol (1-16:0, 2-16:1) [Golgi membrane] + 0.198011 Inositol phosphorylceramide synthase regulatory subunit KEI1 [Golgi] + 0.35115 Inositol phosphorylceramide synthase catalytic subunit AUR1 [Golgi] => inositol-P-ceramide A (C24) [Golgi] + diglyceride (1-16:0, 2-16:1) [Golgi membrane]
   Genes: KEI1 [YDR367W] and AUR1 [YKL004W]
   Evidence: PMID 18296751, 9092515

2. MIPC synthase (iso1), EC 2.-.-.-, 2.4.-.-
   GDP-alpha-D-mannose + inositol-P-ceramide A (C24) + 1.08575 Mannosyl phosphorylinositol ceramide synthase regulatory protein CSG2 + 1.06042 Mannosyl phosphorylinositol ceramide synthase CSH1 => GDP + H+ + mannosylinositol phosphorylceramide A (C24)  (Golgi)
   Genes: CSG2 [YBR036C] and CSH1 [YBR161W]
   Evidence: PMID 12954640, 18296751

3. inositolphosphotransferase (PI (1-16:0, 2-16:1) MIPC-A (C24)), EC 2.-.-.-
   mannosylinositol phosphorylceramide A (C24) [Golgi] + 1-phosphatidyl-1D-myo-inositol (1-16:0, 2-16:1) [Golgi membrane] + 0.472984 Inositolphosphotransferase 1 [Golgi] => inositol phosphomannosylinositol phosphoceramide A (C24) [Golgi] + diglyceride (1-16:0, 2-16:1) [Golgi membrane]
   Genes: IPT1 [YDR072C]
   Evidence: PMID 18296751, 9368028

4. inositolphosphotransferase (PI (1-16:1, 2-16:1) MIPC-A (C24)), EC 2.-.-.-
   mannosylinositol phosphorylceramide A (C24) [Golgi] + 1-phosphatidyl-1D-myo-inositol (1-16:1, 2-16:1) [Golgi membrane] + 0.472984 Inositolphosphotransferase 1 [Golgi] => inositol phosphomannosylinositol phosphoceramide A (C24) [Golgi] + diglyceride (1-16:1, 2-16:1) [Golgi membrane]
   Genes: IPT1 [YDR072C]
   Evidence: PMID 18296751, 9368028

5. inositolphosphotransferase (PI (1-18:0, 2-16:1) MIPC-A (C24)), EC 2.-.-.-
   mannosylinositol phosphorylceramide A (C24) [Golgi] + 1-phosphatidyl-1D-myo-inositol (1-18:0, 2-16:1) [Golgi membrane] + 0.472984 Inositolphosphotransferase 1 [Golgi] => inositol phosphomannosylinositol phosphoceramide A (C24) [Golgi] + diglyceride (1-18:0, 2-16:1) [Golgi membrane]
   Genes: IPT1 [YDR072C]
   Evidence: PMID 18296751, 9368028

6. inositolphosphotransferase (PI (1-18:1, 2-16:1) MIPC-A (C24)), EC 2.-.-.-
   mannosylinositol phosphorylceramide A (C24) [Golgi] + 1-phosphatidyl-1D-myo-inositol (1-18:1, 2-16:1) [Golgi membrane] + 0.472984 Inositolphosphotransferase 1 [Golgi] => inositol phosphomannosylinositol phosphoceramide A (C24) [Golgi] + diglyceride (1-18:1, 2-16:1) [Golgi membrane]
   Genes: IPT1 [YDR072C]
   Evidence: PMID 18296751, 9368028

7. inositolphosphotransferase (PI (1-16:0, 2-18:1) MIPC-A (C24)), EC 2.-.-.-
   mannosylinositol phosphorylceramide A (C24) [Golgi] + 1-phosphatidyl-1D-myo-inositol (1-16:0, 2-18:1) [Golgi membrane] + 0.472984 Inositolphosphotransferase 1 [Golgi] => inositol phosphomannosylinositol phosphoceramide A (C24) [Golgi] + diglyceride (1-16:0, 2-18:1) [Golgi membrane]
   Genes: IPT1 [YDR072C]
   Evidence: PMID 18296751, 9368028

8. inositolphosphotransferase (PI (1-16:1, 2-18:1) MIPC-A (C24)), EC 2.-.-.-
   mannosylinositol phosphorylceramide A (C24) [Golgi] + 1-phosphatidyl-1D-myo-inositol (1-16:1, 2-18:1) [Golgi membrane] + 0.472984 Inositolphosphotransferase 1 [Golgi] => inositol phosphomannosylinositol phosphoceramide A (C24) [Golgi] + diglyceride (1-16:1, 2-18:1) [Golgi membrane]
   Genes: IPT1 [YDR072C]
   Evidence: PMID 18296751, 9368028

9. inositolphosphotransferase (PI (1-18:0, 2-18:1) MIPC-A (C24)), EC 2.-.-.-
   mannosylinositol phosphorylceramide A (C24) [Golgi] + 1-phosphatidyl-1D-myo-inositol (1-18:0, 2-18:1) [Golgi membrane] + 0.472984 Inositolphosphotransferase 1 [Golgi] => inositol phosphomannosylinositol phosphoceramide A (C24) [Golgi] + diglyceride (1-18:0, 2-18:1) [Golgi membrane]
   Genes: IPT1 [YDR072C]
   Evidence: PMID 18296751, 9368028

10. inositolphosphotransferase (PI (1-18:1, 2-18:1) MIPC-A (C24)), EC 2.-.-.-
   mannosylinositol phosphorylceramide A (C24) [Golgi] + 1-phosphatidyl-1D-myo-inositol (1-18:1, 2-18:1) [Golgi membrane] + 0.472984 Inositolphosphotransferase 1 [Golgi] => inositol phosphomannosylinositol phosphoceramide A (C24) [Golgi] + diglyceride (1-18:1, 2-18:1) [Golgi membrane]
   Genes: IPT1 [YDR072C]
   Evidence: PMID 18296751, 9368028

11. MIPC synthase (iso2), EC 2.-.-.-, 2.4.-.-
   GDP-alpha-D-mannose + inositol-P-ceramide A (C24) + 1.04216 Mannosyl phosphorylinositol ceramide synthase regulatory protein CSG2 + 1.02762 Mannosyl phosphorylinositol ceramide synthase SUR1 => GDP + H+ + mannosylinositol phosphorylceramide A (C24)  (Golgi)
   Genes: CSG2 [YBR036C] and SUR1 [YPL057C]
   Evidence: PMID 12954640, 18296751

12. IPC synthase (PI (1-16:1, 2-16:1) ceramide-1 (C24)), EC 2.-.-.-
   ceramide-1 (C24) [Golgi] + 1-phosphatidyl-1D-myo-inositol (1-16:1, 2-16:1) [Golgi membrane] + 0.198011 Inositol phosphorylceramide synthase regulatory subunit KEI1 [Golgi] + 0.35115 Inositol phosphorylceramide synthase catalytic subunit AUR1 [Golgi] => inositol-P-ceramide A (C24) [Golgi] + diglyceride (1-16:1, 2-16:1) [Golgi membrane]
   Genes: KEI1 [YDR367W] and AUR1 [YKL004W]
   Evidence: PMID 18296751, 9092515

13. IPC synthase (PI (1-18:0, 2-16:1) ceramide-1 (C24)), EC 2.-.-.-
   ceramide-1 (C24) [Golgi] + 1-phosphatidyl-1D-myo-inositol (1-18:0, 2-16:1) [Golgi membrane] + 0.198011 Inositol phosphorylceramide synthase regulatory subunit KEI1 [Golgi] + 0.35115 Inositol phosphorylceramide synthase catalytic subunit AUR1 [Golgi] => inositol-P-ceramide A (C24) [Golgi] + diglyceride (1-18:0, 2-16:1) [Golgi membrane]
   Genes: KEI1 [YDR367W] and AUR1 [YKL004W]
   Evidence: PMID 18296751, 9092515

14. IPC synthase (PI (1-18:1, 2-16:1) ceramide-1 (C24)), EC 2.-.-.-
   ceramide-1 (C24) [Golgi] + 1-phosphatidyl-1D-myo-inositol (1-18:1, 2-16:1) [Golgi membrane] + 0.198011 Inositol phosphorylceramide synthase regulatory subunit KEI1 [Golgi] + 0.35115 Inositol phosphorylceramide synthase catalytic subunit AUR1 [Golgi] => inositol-P-ceramide A (C24) [Golgi] + diglyceride (1-18:1, 2-16:1) [Golgi membrane]
   Genes: KEI1 [YDR367W] and AUR1 [YKL004W]
   Evidence: PMID 18296751, 9092515

15. IPC synthase (PI (1-16:0, 2-18:1) ceramide-1 (C24)), EC 2.-.-.-
   ceramide-1 (C24) [Golgi] + 1-phosphatidyl-1D-myo-inositol (1-16:0, 2-18:1) [Golgi membrane] + 0.198011 Inositol phosphorylceramide synthase regulatory subunit KEI1 [Golgi] + 0.35115 Inositol phosphorylceramide synthase catalytic subunit AUR1 [Golgi] => inositol-P-ceramide A (C24) [Golgi] + diglyceride (1-16:0, 2-18:1) [Golgi membrane]
   Genes: KEI1 [YDR367W] and AUR1 [YKL004W]
   Evidence: PMID 18296751, 9092515

16. IPC synthase (PI (1-16:1, 2-18:1) ceramide-1 (C24)), EC 2.-.-.-
   ceramide-1 (C24) [Golgi] + 1-phosphatidyl-1D-myo-inositol (1-16:1, 2-18:1) [Golgi membrane] + 0.198011 Inositol phosphorylceramide synthase regulatory subunit KEI1 [Golgi] + 0.35115 Inositol phosphorylceramide synthase catalytic subunit AUR1 [Golgi] => inositol-P-ceramide A (C24) [Golgi] + diglyceride (1-16:1, 2-18:1) [Golgi membrane]
   Genes: KEI1 [YDR367W] and AUR1 [YKL004W]
   Evidence: PMID 18296751, 9092515

17. IPC synthase (PI (1-18:0, 2-18:1) ceramide-1 (C24)), EC 2.-.-.-
   ceramide-1 (C24) [Golgi] + 1-phosphatidyl-1D-myo-inositol (1-18:0, 2-18:1) [Golgi membrane] + 0.198011 Inositol phosphorylceramide synthase regulatory subunit KEI1 [Golgi] + 0.35115 Inositol phosphorylceramide synthase catalytic subunit AUR1 [Golgi] => inositol-P-ceramide A (C24) [Golgi] + diglyceride (1-18:0, 2-18:1) [Golgi membrane]
   Genes: KEI1 [YDR367W] and AUR1 [YKL004W]
   Evidence: PMID 18296751, 9092515

18. IPC synthase (PI (1-18:1, 2-18:1) ceramide-1 (C24)), EC 2.-.-.-
   ceramide-1 (C24) [Golgi] + 1-phosphatidyl-1D-myo-inositol (1-18:1, 2-18:1) [Golgi membrane] + 0.198011 Inositol phosphorylceramide synthase regulatory subunit KEI1 [Golgi] + 0.35115 Inositol phosphorylceramide synthase catalytic subunit AUR1 [Golgi] => inositol-P-ceramide A (C24) [Golgi] + diglyceride (1-18:1, 2-18:1) [Golgi membrane]
   Genes: KEI1 [YDR367W] and AUR1 [YKL004W]
   Evidence: PMID 18296751, 9092515

19. IPC synthase (PI (1-16:0, 2-16:1) ceramide-1 (C26)), EC 2.-.-.-
   ceramide-1 (C26) [Golgi] + 1-phosphatidyl-1D-myo-inositol (1-16:0, 2-16:1) [Golgi membrane] + 0.198011 Inositol phosphorylceramide synthase regulatory subunit KEI1 [Golgi] + 0.35115 Inositol phosphorylceramide synthase catalytic subunit AUR1 [Golgi] => inositol-P-ceramide A (C26) [Golgi] + diglyceride (1-16:0, 2-16:1) [Golgi membrane]
   Genes: KEI1 [YDR367W] and AUR1 [YKL004W]
   Evidence: PMID 18296751, 9092515

20. MIPC synthase (iso1), EC 2.-.-.-, 2.4.-.-
   GDP-alpha-D-mannose + inositol-P-ceramide A (C26) + 1.08575 Mannosyl phosphorylinositol ceramide synthase regulatory protein CSG2 + 1.06042 Mannosyl phosphorylinositol ceramide synthase CSH1 => GDP + H+ + mannosylinositol phosphorylceramide A (C26)  (Golgi)
   Genes: CSG2 [YBR036C] and CSH1 [YBR161W]
   Evidence: PMID 12954640, 18296751

21. inositolphosphotransferase (PI (1-16:0, 2-16:1) MIPC-A (C26)), EC 2.-.-.-
   mannosylinositol phosphorylceramide A (C26) [Golgi] + 1-phosphatidyl-1D-myo-inositol (1-16:0, 2-16:1) [Golgi membrane] + 0.472984 Inositolphosphotransferase 1 [Golgi] => inositol phosphomannosylinositol phosphoceramide A (C26) [Golgi] + diglyceride (1-16:0, 2-16:1) [Golgi membrane]
   Genes: IPT1 [YDR072C]
   Evidence: PMID 18296751, 9368028

22. inositolphosphotransferase (PI (1-16:1, 2-16:1) MIPC-A (C26)), EC 2.-.-.-
   mannosylinositol phosphorylceramide A (C26) [Golgi] + 1-phosphatidyl-1D-myo-inositol (1-16:1, 2-16:1) [Golgi membrane] + 0.472984 Inositolphosphotransferase 1 [Golgi] => inositol phosphomannosylinositol phosphoceramide A (C26) [Golgi] + diglyceride (1-16:1, 2-16:1) [Golgi membrane]
   Genes: IPT1 [YDR072C]
   Evidence: PMID 18296751, 9368028

23. inositolphosphotransferase (PI (1-18:0, 2-16:1) MIPC-A (C26)), EC 2.-.-.-
   mannosylinositol phosphorylceramide A (C26) [Golgi] + 1-phosphatidyl-1D-myo-inositol (1-18:0, 2-16:1) [Golgi membrane] + 0.472984 Inositolphosphotransferase 1 [Golgi] => inositol phosphomannosylinositol phosphoceramide A (C26) [Golgi] + diglyceride (1-18:0, 2-16:1) [Golgi membrane]
   Genes: IPT1 [YDR072C]
   Evidence: PMID 18296751, 9368028

24. inositolphosphotransferase (PI (1-18:1, 2-16:1) MIPC-A (C26)), EC 2.-.-.-
   mannosylinositol phosphorylceramide A (C26) [Golgi] + 1-phosphatidyl-1D-myo-inositol (1-18:1, 2-16:1) [Golgi membrane] + 0.472984 Inositolphosphotransferase 1 [Golgi] => inositol phosphomannosylinositol phosphoceramide A (C26) [Golgi] + diglyceride (1-18:1, 2-16:1) [Golgi membrane]
   Genes: IPT1 [YDR072C]
   Evidence: PMID 18296751, 9368028

25. inositolphosphotransferase (PI (1-16:0, 2-18:1) MIPC-A (C26)), EC 2.-.-.-
   mannosylinositol phosphorylceramide A (C26) [Golgi] + 1-phosphatidyl-1D-myo-inositol (1-16:0, 2-18:1) [Golgi membrane] + 0.472984 Inositolphosphotransferase 1 [Golgi] => inositol phosphomannosylinositol phosphoceramide A (C26) [Golgi] + diglyceride (1-16:0, 2-18:1) [Golgi membrane]
   Genes: IPT1 [YDR072C]
   Evidence: PMID 18296751, 9368028

26. inositolphosphotransferase (PI (1-16:1, 2-18:1) MIPC-A (C26)), EC 2.-.-.-
   mannosylinositol phosphorylceramide A (C26) [Golgi] + 1-phosphatidyl-1D-myo-inositol (1-16:1, 2-18:1) [Golgi membrane] + 0.472984 Inositolphosphotransferase 1 [Golgi] => inositol phosphomannosylinositol phosphoceramide A (C26) [Golgi] + diglyceride (1-16:1, 2-18:1) [Golgi membrane]
   Genes: IPT1 [YDR072C]
   Evidence: PMID 18296751, 9368028

27. inositolphosphotransferase (PI (1-18:0, 2-18:1) MIPC-A (C26)), EC 2.-.-.-
   mannosylinositol phosphorylceramide A (C26) [Golgi] + 1-phosphatidyl-1D-myo-inositol (1-18:0, 2-18:1) [Golgi membrane] + 0.472984 Inositolphosphotransferase 1 [Golgi] => inositol phosphomannosylinositol phosphoceramide A (C26) [Golgi] + diglyceride (1-18:0, 2-18:1) [Golgi membrane]
   Genes: IPT1 [YDR072C]
   Evidence: PMID 18296751, 9368028

28. inositolphosphotransferase (PI (1-18:1, 2-18:1) MIPC-A (C26)), EC 2.-.-.-
   mannosylinositol phosphorylceramide A (C26) [Golgi] + 1-phosphatidyl-1D-myo-inositol (1-18:1, 2-18:1) [Golgi membrane] + 0.472984 Inositolphosphotransferase 1 [Golgi] => inositol phosphomannosylinositol phosphoceramide A (C26) [Golgi] + diglyceride (1-18:1, 2-18:1) [Golgi membrane]
   Genes: IPT1 [YDR072C]
   Evidence: PMID 18296751, 9368028

29. MIPC synthase (iso2), EC 2.-.-.-, 2.4.-.-
   GDP-alpha-D-mannose + inositol-P-ceramide A (C26) + 1.04216 Mannosyl phosphorylinositol ceramide synthase regulatory protein CSG2 + 1.02762 Mannosyl phosphorylinositol ceramide synthase SUR1 => GDP + H+ + mannosylinositol phosphorylceramide A (C26)  (Golgi)
   Genes: CSG2 [YBR036C] and SUR1 [YPL057C]
   Evidence: PMID 12954640, 18296751

30. IPC synthase (PI (1-16:1, 2-16:1) ceramide-1 (C26)), EC 2.-.-.-
   ceramide-1 (C26) [Golgi] + 1-phosphatidyl-1D-myo-inositol (1-16:1, 2-16:1) [Golgi membrane] + 0.198011 Inositol phosphorylceramide synthase regulatory subunit KEI1 [Golgi] + 0.35115 Inositol phosphorylceramide synthase catalytic subunit AUR1 [Golgi] => inositol-P-ceramide A (C26) [Golgi] + diglyceride (1-16:1, 2-16:1) [Golgi membrane]
   Genes: KEI1 [YDR367W] and AUR1 [YKL004W]
   Evidence: PMID 18296751, 9092515

31. IPC synthase (PI (1-18:0, 2-16:1) ceramide-1 (C26)), EC 2.-.-.-
   ceramide-1 (C26) [Golgi] + 1-phosphatidyl-1D-myo-inositol (1-18:0, 2-16:1) [Golgi membrane] + 0.198011 Inositol phosphorylceramide synthase regulatory subunit KEI1 [Golgi] + 0.35115 Inositol phosphorylceramide synthase catalytic subunit AUR1 [Golgi] => inositol-P-ceramide A (C26) [Golgi] + diglyceride (1-18:0, 2-16:1) [Golgi membrane]
   Genes: KEI1 [YDR367W] and AUR1 [YKL004W]
   Evidence: PMID 18296751, 9092515

32. IPC synthase (PI (1-18:1, 2-16:1) ceramide-1 (C26)), EC 2.-.-.-
   ceramide-1 (C26) [Golgi] + 1-phosphatidyl-1D-myo-inositol (1-18:1, 2-16:1) [Golgi membrane] + 0.198011 Inositol phosphorylceramide synthase regulatory subunit KEI1 [Golgi] + 0.35115 Inositol phosphorylceramide synthase catalytic subunit AUR1 [Golgi] => inositol-P-ceramide A (C26) [Golgi] + diglyceride (1-18:1, 2-16:1) [Golgi membrane]
   Genes: KEI1 [YDR367W] and AUR1 [YKL004W]
   Evidence: PMID 18296751, 9092515

33. IPC synthase (PI (1-16:0, 2-18:1) ceramide-1 (C26)), EC 2.-.-.-
   ceramide-1 (C26) [Golgi] + 1-phosphatidyl-1D-myo-inositol (1-16:0, 2-18:1) [Golgi membrane] + 0.198011 Inositol phosphorylceramide synthase regulatory subunit KEI1 [Golgi] + 0.35115 Inositol phosphorylceramide synthase catalytic subunit AUR1 [Golgi] => inositol-P-ceramide A (C26) [Golgi] + diglyceride (1-16:0, 2-18:1) [Golgi membrane]
   Genes: KEI1 [YDR367W] and AUR1 [YKL004W]
   Evidence: PMID 18296751, 9092515

34. IPC synthase (PI (1-16:1, 2-18:1) ceramide-1 (C26)), EC 2.-.-.-
   ceramide-1 (C26) [Golgi] + 1-phosphatidyl-1D-myo-inositol (1-16:1, 2-18:1) [Golgi membrane] + 0.198011 Inositol phosphorylceramide synthase regulatory subunit KEI1 [Golgi] + 0.35115 Inositol phosphorylceramide synthase catalytic subunit AUR1 [Golgi] => inositol-P-ceramide A (C26) [Golgi] + diglyceride (1-16:1, 2-18:1) [Golgi membrane]
   Genes: KEI1 [YDR367W] and AUR1 [YKL004W]
   Evidence: PMID 18296751, 9092515

35. IPC synthase (PI (1-18:0, 2-18:1) ceramide-1 (C26)), EC 2.-.-.-
   ceramide-1 (C26) [Golgi] + 1-phosphatidyl-1D-myo-inositol (1-18:0, 2-18:1) [Golgi membrane] + 0.198011 Inositol phosphorylceramide synthase regulatory subunit KEI1 [Golgi] + 0.35115 Inositol phosphorylceramide synthase catalytic subunit AUR1 [Golgi] => inositol-P-ceramide A (C26) [Golgi] + diglyceride (1-18:0, 2-18:1) [Golgi membrane]
   Genes: KEI1 [YDR367W] and AUR1 [YKL004W]
   Evidence: PMID 18296751, 9092515

36. IPC synthase (PI (1-18:1, 2-18:1) ceramide-1 (C26)), EC 2.-.-.-
   ceramide-1 (C26) [Golgi] + 1-phosphatidyl-1D-myo-inositol (1-18:1, 2-18:1) [Golgi membrane] + 0.198011 Inositol phosphorylceramide synthase regulatory subunit KEI1 [Golgi] + 0.35115 Inositol phosphorylceramide synthase catalytic subunit AUR1 [Golgi] => inositol-P-ceramide A (C26) [Golgi] + diglyceride (1-18:1, 2-18:1) [Golgi membrane]
   Genes: KEI1 [YDR367W] and AUR1 [YKL004W]
   Evidence: PMID 18296751, 9092515

37. IPC synthase (PI (1-16:0, 2-16:1) ceramide-2' (C24)), EC 2.-.-.-
   ceramide-2' (C24) [Golgi] + 1-phosphatidyl-1D-myo-inositol (1-16:0, 2-16:1) [Golgi membrane] + 0.198011 Inositol phosphorylceramide synthase regulatory subunit KEI1 [Golgi] + 0.35115 Inositol phosphorylceramide synthase catalytic subunit AUR1 [Golgi] => inositol-P-ceramide B' (C24) [Golgi] + diglyceride (1-16:0, 2-16:1) [Golgi membrane]
   Genes: KEI1 [YDR367W] and AUR1 [YKL004W]
   Evidence: PMID 18296751, 9092515

38. MIPC synthase (iso1), EC 2.-.-.-, 2.4.-.-
   GDP-alpha-D-mannose + inositol-P-ceramide B' (C24) + 1.08575 Mannosyl phosphorylinositol ceramide synthase regulatory protein CSG2 + 1.06042 Mannosyl phosphorylinositol ceramide synthase CSH1 => GDP + H+ + mannosylinositol phosphorylceramide B' (C24)  (Golgi)
   Genes: CSG2 [YBR036C] and CSH1 [YBR161W]
   Evidence: PMID 12954640, 18296751

39. inositolphosphotransferase (PI (1-16:0, 2-16:1) MIPC-B' (C24)), EC 2.-.-.-
   mannosylinositol phosphorylceramide B' (C24) [Golgi] + 1-phosphatidyl-1D-myo-inositol (1-16:0, 2-16:1) [Golgi membrane] + 0.472984 Inositolphosphotransferase 1 [Golgi] => inositol phosphomannosylinositol phosphoceramide B' (C24) [Golgi] + diglyceride (1-16:0, 2-16:1) [Golgi membrane]
   Genes: IPT1 [YDR072C]
   Evidence: PMID 18296751, 9368028

40. inositolphosphotransferase (PI (1-16:1, 2-16:1) MIPC-B' (C24)), EC 2.-.-.-
   mannosylinositol phosphorylceramide B' (C24) [Golgi] + 1-phosphatidyl-1D-myo-inositol (1-16:1, 2-16:1) [Golgi membrane] + 0.472984 Inositolphosphotransferase 1 [Golgi] => inositol phosphomannosylinositol phosphoceramide B' (C24) [Golgi] + diglyceride (1-16:1, 2-16:1) [Golgi membrane]
   Genes: IPT1 [YDR072C]
   Evidence: PMID 18296751, 9368028

41. inositolphosphotransferase (PI (1-18:0, 2-16:1) MIPC-B' (C24)), EC 2.-.-.-
   mannosylinositol phosphorylceramide B' (C24) [Golgi] + 1-phosphatidyl-1D-myo-inositol (1-18:0, 2-16:1) [Golgi membrane] + 0.472984 Inositolphosphotransferase 1 [Golgi] => inositol phosphomannosylinositol phosphoceramide B' (C24) [Golgi] + diglyceride (1-18:0, 2-16:1) [Golgi membrane]
   Genes: IPT1 [YDR072C]
   Evidence: PMID 18296751, 9368028

42. inositolphosphotransferase (PI (1-18:1, 2-16:1) MIPC-B' (C24)), EC 2.-.-.-
   mannosylinositol phosphorylceramide B' (C24) [Golgi] + 1-phosphatidyl-1D-myo-inositol (1-18:1, 2-16:1) [Golgi membrane] + 0.472984 Inositolphosphotransferase 1 [Golgi] => inositol phosphomannosylinositol phosphoceramide B' (C24) [Golgi] + diglyceride (1-18:1, 2-16:1) [Golgi membrane]
   Genes: IPT1 [YDR072C]
   Evidence: PMID 18296751, 9368028

43. inositolphosphotransferase (PI (1-16:0, 2-18:1) MIPC-B' (C24)), EC 2.-.-.-
   mannosylinositol phosphorylceramide B' (C24) [Golgi] + 1-phosphatidyl-1D-myo-inositol (1-16:0, 2-18:1) [Golgi membrane] + 0.472984 Inositolphosphotransferase 1 [Golgi] => inositol phosphomannosylinositol phosphoceramide B' (C24) [Golgi] + diglyceride (1-16:0, 2-18:1) [Golgi membrane]
   Genes: IPT1 [YDR072C]
   Evidence: PMID 18296751, 9368028

44. inositolphosphotransferase (PI (1-16:1, 2-18:1) MIPC-B' (C24)), EC 2.-.-.-
   mannosylinositol phosphorylceramide B' (C24) [Golgi] + 1-phosphatidyl-1D-myo-inositol (1-16:1, 2-18:1) [Golgi membrane] + 0.472984 Inositolphosphotransferase 1 [Golgi] => inositol phosphomannosylinositol phosphoceramide B' (C24) [Golgi] + diglyceride (1-16:1, 2-18:1) [Golgi membrane]
   Genes: IPT1 [YDR072C]
   Evidence: PMID 18296751, 9368028

45. inositolphosphotransferase (PI (1-18:0, 2-18:1) MIPC-B' (C24)), EC 2.-.-.-
   mannosylinositol phosphorylceramide B' (C24) [Golgi] + 1-phosphatidyl-1D-myo-inositol (1-18:0, 2-18:1) [Golgi membrane] + 0.472984 Inositolphosphotransferase 1 [Golgi] => inositol phosphomannosylinositol phosphoceramide B' (C24) [Golgi] + diglyceride (1-18:0, 2-18:1) [Golgi membrane]
   Genes: IPT1 [YDR072C]
   Evidence: PMID 18296751, 9368028

46. inositolphosphotransferase (PI (1-18:1, 2-18:1) MIPC-B' (C24)), EC 2.-.-.-
   mannosylinositol phosphorylceramide B' (C24) [Golgi] + 1-phosphatidyl-1D-myo-inositol (1-18:1, 2-18:1) [Golgi membrane] + 0.472984 Inositolphosphotransferase 1 [Golgi] => inositol phosphomannosylinositol phosphoceramide B' (C24) [Golgi] + diglyceride (1-18:1, 2-18:1) [Golgi membrane]
   Genes: IPT1 [YDR072C]
   Evidence: PMID 18296751, 9368028

47. MIPC synthase (iso2), EC 2.-.-.-, 2.4.-.-
   GDP-alpha-D-mannose + inositol-P-ceramide B' (C24) + 1.04216 Mannosyl phosphorylinositol ceramide synthase regulatory protein CSG2 + 1.02762 Mannosyl phosphorylinositol ceramide synthase SUR1 => GDP + H+ + mannosylinositol phosphorylceramide B' (C24)  (Golgi)
   Genes: CSG2 [YBR036C] and SUR1 [YPL057C]
   Evidence: PMID 12954640, 18296751

48. IPC synthase (PI (1-16:1, 2-16:1) ceramide-2' (C24)), EC 2.-.-.-
   ceramide-2' (C24) [Golgi] + 1-phosphatidyl-1D-myo-inositol (1-16:1, 2-16:1) [Golgi membrane] + 0.198011 Inositol phosphorylceramide synthase regulatory subunit KEI1 [Golgi] + 0.35115 Inositol phosphorylceramide synthase catalytic subunit AUR1 [Golgi] => inositol-P-ceramide B' (C24) [Golgi] + diglyceride (1-16:1, 2-16:1) [Golgi membrane]
   Genes: KEI1 [YDR367W] and AUR1 [YKL004W]
   Evidence: PMID 18296751, 9092515

49. IPC synthase (PI (1-18:0, 2-16:1) ceramide-2' (C24)), EC 2.-.-.-
   ceramide-2' (C24) [Golgi] + 1-phosphatidyl-1D-myo-inositol (1-18:0, 2-16:1) [Golgi membrane] + 0.198011 Inositol phosphorylceramide synthase regulatory subunit KEI1 [Golgi] + 0.35115 Inositol phosphorylceramide synthase catalytic subunit AUR1 [Golgi] => inositol-P-ceramide B' (C24) [Golgi] + diglyceride (1-18:0, 2-16:1) [Golgi membrane]
   Genes: KEI1 [YDR367W] and AUR1 [YKL004W]
   Evidence: PMID 18296751, 9092515

50. IPC synthase (PI (1-18:1, 2-16:1) ceramide-2' (C24)), EC 2.-.-.-
   ceramide-2' (C24) [Golgi] + 1-phosphatidyl-1D-myo-inositol (1-18:1, 2-16:1) [Golgi membrane] + 0.198011 Inositol phosphorylceramide synthase regulatory subunit KEI1 [Golgi] + 0.35115 Inositol phosphorylceramide synthase catalytic subunit AUR1 [Golgi] => inositol-P-ceramide B' (C24) [Golgi] + diglyceride (1-18:1, 2-16:1) [Golgi membrane]
   Genes: KEI1 [YDR367W] and AUR1 [YKL004W]
   Evidence: PMID 18296751, 9092515

51. IPC synthase (PI (1-16:0, 2-18:1) ceramide-2' (C24)), EC 2.-.-.-
   ceramide-2' (C24) [Golgi] + 1-phosphatidyl-1D-myo-inositol (1-16:0, 2-18:1) [Golgi membrane] + 0.198011 Inositol phosphorylceramide synthase regulatory subunit KEI1 [Golgi] + 0.35115 Inositol phosphorylceramide synthase catalytic subunit AUR1 [Golgi] => inositol-P-ceramide B' (C24) [Golgi] + diglyceride (1-16:0, 2-18:1) [Golgi membrane]
   Genes: KEI1 [YDR367W] and AUR1 [YKL004W]
   Evidence: PMID 18296751, 9092515

52. IPC synthase (PI (1-16:1, 2-18:1) ceramide-2' (C24)), EC 2.-.-.-
   ceramide-2' (C24) [Golgi] + 1-phosphatidyl-1D-myo-inositol (1-16:1, 2-18:1) [Golgi membrane] + 0.198011 Inositol phosphorylceramide synthase regulatory subunit KEI1 [Golgi] + 0.35115 Inositol phosphorylceramide synthase catalytic subunit AUR1 [Golgi] => inositol-P-ceramide B' (C24) [Golgi] + diglyceride (1-16:1, 2-18:1) [Golgi membrane]
   Genes: KEI1 [YDR367W] and AUR1 [YKL004W]
   Evidence: PMID 18296751, 9092515

53. IPC synthase (PI (1-18:0, 2-18:1) ceramide-2' (C24)), EC 2.-.-.-
   ceramide-2' (C24) [Golgi] + 1-phosphatidyl-1D-myo-inositol (1-18:0, 2-18:1) [Golgi membrane] + 0.198011 Inositol phosphorylceramide synthase regulatory subunit KEI1 [Golgi] + 0.35115 Inositol phosphorylceramide synthase catalytic subunit AUR1 [Golgi] => inositol-P-ceramide B' (C24) [Golgi] + diglyceride (1-18:0, 2-18:1) [Golgi membrane]
   Genes: KEI1 [YDR367W] and AUR1 [YKL004W]
   Evidence: PMID 18296751, 9092515

54. IPC synthase (PI (1-18:1, 2-18:1) ceramide-2' (C24)), EC 2.-.-.-
   ceramide-2' (C24) [Golgi] + 1-phosphatidyl-1D-myo-inositol (1-18:1, 2-18:1) [Golgi membrane] + 0.198011 Inositol phosphorylceramide synthase regulatory subunit KEI1 [Golgi] + 0.35115 Inositol phosphorylceramide synthase catalytic subunit AUR1 [Golgi] => inositol-P-ceramide B' (C24) [Golgi] + diglyceride (1-18:1, 2-18:1) [Golgi membrane]
   Genes: KEI1 [YDR367W] and AUR1 [YKL004W]
   Evidence: PMID 18296751, 9092515

55. IPC synthase (PI (1-16:0, 2-16:1) ceramide-2' (C26)), EC 2.-.-.-
   ceramide-2' (C26) [Golgi] + 1-phosphatidyl-1D-myo-inositol (1-16:0, 2-16:1) [Golgi membrane] + 0.198011 Inositol phosphorylceramide synthase regulatory subunit KEI1 [Golgi] + 0.35115 Inositol phosphorylceramide synthase catalytic subunit AUR1 [Golgi] => inositol-P-ceramide B' (C26) [Golgi] + diglyceride (1-16:0, 2-16:1) [Golgi membrane]
   Genes: KEI1 [YDR367W] and AUR1 [YKL004W]
   Evidence: PMID 18296751, 9092515

56. MIPC synthase (iso1), EC 2.-.-.-, 2.4.-.-
   GDP-alpha-D-mannose + inositol-P-ceramide B' (C26) + 1.08575 Mannosyl phosphorylinositol ceramide synthase regulatory protein CSG2 + 1.06042 Mannosyl phosphorylinositol ceramide synthase CSH1 => GDP + H+ + mannosylinositol phosphorylceramide B' (C26)  (Golgi)
   Genes: CSG2 [YBR036C] and CSH1 [YBR161W]
   Evidence: PMID 12954640, 18296751

57. inositolphosphotransferase (PI (1-16:0, 2-16:1) MIPC-B' (C26)), EC 2.-.-.-
   mannosylinositol phosphorylceramide B' (C26) [Golgi] + 1-phosphatidyl-1D-myo-inositol (1-16:0, 2-16:1) [Golgi membrane] + 0.472984 Inositolphosphotransferase 1 [Golgi] => inositol phosphomannosylinositol phosphoceramide B' (C26) [Golgi] + diglyceride (1-16:0, 2-16:1) [Golgi membrane]
   Genes: IPT1 [YDR072C]
   Evidence: PMID 18296751, 9368028

58. inositolphosphotransferase (PI (1-16:1, 2-16:1) MIPC-B' (C26)), EC 2.-.-.-
   mannosylinositol phosphorylceramide B' (C26) [Golgi] + 1-phosphatidyl-1D-myo-inositol (1-16:1, 2-16:1) [Golgi membrane] + 0.472984 Inositolphosphotransferase 1 [Golgi] => inositol phosphomannosylinositol phosphoceramide B' (C26) [Golgi] + diglyceride (1-16:1, 2-16:1) [Golgi membrane]
   Genes: IPT1 [YDR072C]
   Evidence: PMID 18296751, 9368028

59. inositolphosphotransferase (PI (1-18:0, 2-16:1) MIPC-B' (C26)), EC 2.-.-.-
   mannosylinositol phosphorylceramide B' (C26) [Golgi] + 1-phosphatidyl-1D-myo-inositol (1-18:0, 2-16:1) [Golgi membrane] + 0.472984 Inositolphosphotransferase 1 [Golgi] => inositol phosphomannosylinositol phosphoceramide B' (C26) [Golgi] + diglyceride (1-18:0, 2-16:1) [Golgi membrane]
   Genes: IPT1 [YDR072C]
   Evidence: PMID 18296751, 9368028

60. inositolphosphotransferase (PI (1-18:1, 2-16:1) MIPC-B' (C26)), EC 2.-.-.-
   mannosylinositol phosphorylceramide B' (C26) [Golgi] + 1-phosphatidyl-1D-myo-inositol (1-18:1, 2-16:1) [Golgi membrane] + 0.472984 Inositolphosphotransferase 1 [Golgi] => inositol phosphomannosylinositol phosphoceramide B' (C26) [Golgi] + diglyceride (1-18:1, 2-16:1) [Golgi membrane]
   Genes: IPT1 [YDR072C]
   Evidence: PMID 18296751, 9368028

61. inositolphosphotransferase (PI (1-16:0, 2-18:1) MIPC-B' (C26)), EC 2.-.-.-
   mannosylinositol phosphorylceramide B' (C26) [Golgi] + 1-phosphatidyl-1D-myo-inositol (1-16:0, 2-18:1) [Golgi membrane] + 0.472984 Inositolphosphotransferase 1 [Golgi] => inositol phosphomannosylinositol phosphoceramide B' (C26) [Golgi] + diglyceride (1-16:0, 2-18:1) [Golgi membrane]
   Genes: IPT1 [YDR072C]
   Evidence: PMID 18296751, 9368028

Subsystem: Sphingoglycolipid metabolism